Pathway: Fatty acid metabolism - Cohnella herbarum
KEGG pathway cheb01212
Organism: Cohnella herbarum (Prokaryotes > Bacteria > Bacilli > Cohnella)
Projected from a reference pathway through KEGG orthologs, so not all of it need apply to this organism.
Class: Pathway map

Fatty acid biosynthesis, elongation (module M00083, complete in this genome)
1. Acetyl-[acyl-carrier protein] + Malonyl-[acyl-carrier protein] => Acetoacetyl-[acp]. Acetyl-[acyl-carrier protein] + Malonyl-[acyl-carrier protein] <=> Acetoacetyl-[acp] + CO2 + Acyl-carrier protein (R04355, EC 2.3.1.179). Catalysed by 3-oxoacyl-[acyl-carrier-protein] synthase II: fabF (HH215_09730), fabF (HH215_24680).
2. Acetoacetyl-[acp] => (3R)-3-Hydroxybutanoyl-[acyl-carrier protein]. (3R)-3-Hydroxybutanoyl-[acyl-carrier protein] + NADP+ <=> Acetoacetyl-[acp] + NADPH + H+ (R04533, EC 1.1.1.100). Catalysed by 3-oxoacyl-[acyl-carrier protein] reductase: HH215_05105, HH215_06110, HH215_07005, HH215_09090, fabG (HH215_09740), HH215_12175, HH215_13795, HH215_19820, HH215_23560, HH215_27565.
3. (3R)-3-Hydroxybutanoyl-[acyl-carrier protein] => But-2-enoyl-[acyl-carrier protein]. (3R)-3-Hydroxybutanoyl-[acyl-carrier protein] <=> But-2-enoyl-[acyl-carrier protein] + H2O (R04428, EC 4.2.1.59). Catalysed by 3-hydroxyacyl-[acyl-carrier-protein] dehydratase: fabZ (HH215_20275).
4. But-2-enoyl-[acyl-carrier protein] => Butyryl-[acp]. Butyryl-[acp] + NAD+ <=> But-2-enoyl-[acyl-carrier protein] + NADH + H+ (R04429, EC 1.3.1.9). Catalysed by enoyl-[acyl-carrier protein] reductase I: fabI (HH215_17420); enoyl-[acyl-carrier protein] reductase / trans-2-enoyl-CoA reductase (NAD+): HH215_24975. Alternatively: Butyryl-[acp] + NADP+ <=> But-2-enoyl-[acyl-carrier protein] + NADPH + H+ (R04430, EC 1.3.1.10). Catalysed by enoyl-[acyl-carrier protein] reductase I: fabI.
5. Butyryl-[acp] + Malonyl-[acyl-carrier protein] => 3-Oxohexanoyl-[acp]. Butyryl-[acp] + Malonyl-[acyl-carrier protein] <=> 3-Oxohexanoyl-[acp] + CO2 + Acyl-carrier protein (R04952, EC 2.3.1.179). Catalysed by 3-oxoacyl-[acyl-carrier-protein] synthase II: fabF.
6. 3-Oxohexanoyl-[acp] => (3R)-3-Hydroxyhexanoyl-[acyl-carrier protein]. (3R)-3-Hydroxyhexanoyl-[acyl-carrier protein] + NADP+ <=> 3-Oxohexanoyl-[acp] + NADPH + H+ (R04953, EC 1.1.1.100). Catalysed by 3-oxoacyl-[acyl-carrier protein] reductase: HH215_05105, HH215_06110, HH215_07005, HH215_09090, fabG, HH215_12175, HH215_13795, HH215_19820, HH215_23560, HH215_27565.
7. (3R)-3-Hydroxyhexanoyl-[acyl-carrier protein] => trans-Hex-2-enoyl-[acp]. (3R)-3-Hydroxyhexanoyl-[acyl-carrier protein] <=> trans-Hex-2-enoyl-[acp] + H2O (R04954, EC 4.2.1.59). Catalysed by 3-hydroxyacyl-[acyl-carrier-protein] dehydratase: fabZ.
8. trans-Hex-2-enoyl-[acp] => Hexanoyl-[acp]. Hexanoyl-[acp] + NAD+ <=> trans-Hex-2-enoyl-[acp] + NADH + H+ (R04955, EC 1.3.1.9). Catalysed by enoyl-[acyl-carrier protein] reductase I: fabI; enoyl-[acyl-carrier protein] reductase / trans-2-enoyl-CoA reductase (NAD+): HH215_24975. Alternatively: Hexanoyl-[acp] + NADP+ <=> trans-Hex-2-enoyl-[acp] + NADPH + H+ (R04956, EC 1.3.1.10). Catalysed by enoyl-[acyl-carrier protein] reductase I: fabI.
9. Hexanoyl-[acp] + Malonyl-[acyl-carrier protein] => 3-Oxooctanoyl-[acp]. Hexanoyl-[acp] + Malonyl-[acyl-carrier protein] <=> 3-Oxooctanoyl-[acp] + CO2 + Acyl-carrier protein (R04957, EC 2.3.1.179). Catalysed by 3-oxoacyl-[acyl-carrier-protein] synthase II: fabF.
10. 3-Oxooctanoyl-[acp] => (3R)-3-Hydroxyoctanoyl-[acyl-carrier protein]. (3R)-3-Hydroxyoctanoyl-[acyl-carrier protein] + NADP+ <=> 3-Oxooctanoyl-[acp] + NADPH + H+ (R04536, EC 1.1.1.100). Catalysed by 3-oxoacyl-[acyl-carrier protein] reductase: HH215_05105, HH215_06110, HH215_07005, HH215_09090, fabG, HH215_12175, HH215_13795, HH215_19820, HH215_23560, HH215_27565.
11. (3R)-3-Hydroxyoctanoyl-[acyl-carrier protein] => trans-Oct-2-enoyl-[acp]. (3R)-3-Hydroxyoctanoyl-[acyl-carrier protein] <=> trans-Oct-2-enoyl-[acp] + H2O (R04537, EC 4.2.1.59). Catalysed by 3-hydroxyacyl-[acyl-carrier-protein] dehydratase: fabZ.
12. trans-Oct-2-enoyl-[acp] => Octanoyl-[acp]. Octanoyl-[acp] + NAD+ <=> trans-Oct-2-enoyl-[acp] + NADH + H+ (R04958, EC 1.3.1.9). Catalysed by enoyl-[acyl-carrier protein] reductase I: fabI; enoyl-[acyl-carrier protein] reductase / trans-2-enoyl-CoA reductase (NAD+): HH215_24975. Alternatively: Octanoyl-[acp] + NADP+ <=> trans-Oct-2-enoyl-[acp] + NADPH + H+ (R04959, EC 1.3.1.10). Catalysed by enoyl-[acyl-carrier protein] reductase I: fabI.
13. Octanoyl-[acp] + Malonyl-[acyl-carrier protein] => 3-Oxodecanoyl-[acp]. Octanoyl-[acp] + Malonyl-[acyl-carrier protein] <=> 3-Oxodecanoyl-[acp] + CO2 + Acyl-carrier protein (R04960, EC 2.3.1.179). Catalysed by 3-oxoacyl-[acyl-carrier-protein] synthase II: fabF.
14. 3-Oxodecanoyl-[acp] => (3R)-3-Hydroxydecanoyl-[acyl-carrier protein]. (3R)-3-Hydroxydecanoyl-[acyl-carrier protein] + NADP+ <=> 3-Oxodecanoyl-[acp] + NADPH (R04534, EC 1.1.1.100). Catalysed by 3-oxoacyl-[acyl-carrier protein] reductase: HH215_05105, HH215_06110, HH215_07005, HH215_09090, fabG, HH215_12175, HH215_13795, HH215_19820, HH215_23560, HH215_27565.
15. (3R)-3-Hydroxydecanoyl-[acyl-carrier protein] => trans-Dec-2-enoyl-[acp]. (3R)-3-Hydroxydecanoyl-[acyl-carrier protein] <=> trans-Dec-2-enoyl-[acp] + H2O (R04535, EC 4.2.1.59). Catalysed by 3-hydroxyacyl-[acyl-carrier-protein] dehydratase: fabZ.
16. trans-Dec-2-enoyl-[acp] => Decanoyl-[acp]. Decanoyl-[acp] + NAD+ <=> trans-Dec-2-enoyl-[acp] + NADH + H+ (R04961, EC 1.3.1.9). Catalysed by enoyl-[acyl-carrier protein] reductase I: fabI; enoyl-[acyl-carrier protein] reductase / trans-2-enoyl-CoA reductase (NAD+): HH215_24975. Alternatively: Decanoyl-[acp] + NADP+ <=> trans-Dec-2-enoyl-[acp] + NADPH + H+ (R04962, EC 1.3.1.10). Catalysed by enoyl-[acyl-carrier protein] reductase I: fabI.
17. Decanoyl-[acp] + Malonyl-[acyl-carrier protein] => 3-Oxododecanoyl-[acp]. Decanoyl-[acp] + Malonyl-[acyl-carrier protein] <=> 3-Oxododecanoyl-[acp] + CO2 + Acyl-carrier protein (R04963, EC 2.3.1.179). Catalysed by 3-oxoacyl-[acyl-carrier-protein] synthase II: fabF.
18. 3-Oxododecanoyl-[acp] => (3R)-3-Hydroxydodecanoyl-[acyl-carrier protein]. (3R)-3-Hydroxydodecanoyl-[acyl-carrier protein] + NADP+ <=> 3-Oxododecanoyl-[acp] + NADPH + H+ (R04964, EC 1.1.1.100). Catalysed by 3-oxoacyl-[acyl-carrier protein] reductase: HH215_05105, HH215_06110, HH215_07005, HH215_09090, fabG, HH215_12175, HH215_13795, HH215_19820, HH215_23560, HH215_27565.
19. (3R)-3-Hydroxydodecanoyl-[acyl-carrier protein] => trans-Dodec-2-enoyl-[acp]. (3R)-3-Hydroxydodecanoyl-[acyl-carrier protein] <=> trans-Dodec-2-enoyl-[acp] + H2O (R04965, EC 4.2.1.59). Catalysed by 3-hydroxyacyl-[acyl-carrier-protein] dehydratase: fabZ.
20. trans-Dodec-2-enoyl-[acp] => Dodecanoyl-[acyl-carrier protein]. Dodecanoyl-[acyl-carrier protein] + NAD+ <=> trans-Dodec-2-enoyl-[acp] + NADH + H+ (R04724, EC 1.3.1.9). Catalysed by enoyl-[acyl-carrier protein] reductase I: fabI; enoyl-[acyl-carrier protein] reductase / trans-2-enoyl-CoA reductase (NAD+): HH215_24975. Alternatively: Dodecanoyl-[acyl-carrier protein] + NADP+ <=> trans-Dodec-2-enoyl-[acp] + NADPH + H+ (R04725, EC 1.3.1.10). Catalysed by enoyl-[acyl-carrier protein] reductase I: fabI.
21. Dodecanoyl-[acyl-carrier protein] + Malonyl-[acyl-carrier protein] => 3-Oxotetradecanoyl-[acp]. Dodecanoyl-[acyl-carrier protein] + Malonyl-[acyl-carrier protein] <=> 3-Oxotetradecanoyl-[acp] + CO2 + Acyl-carrier protein (R04726, EC 2.3.1.179). Catalysed by 3-oxoacyl-[acyl-carrier-protein] synthase II: fabF.
22. 3-Oxotetradecanoyl-[acp] => (3R)-3-Hydroxytetradecanoyl-[acyl-carrier protein]. (3R)-3-Hydroxytetradecanoyl-[acyl-carrier protein] + NADP+ <=> 3-Oxotetradecanoyl-[acp] + NADPH + H+ (R04566, EC 1.1.1.100). Catalysed by 3-oxoacyl-[acyl-carrier protein] reductase: HH215_05105, HH215_06110, HH215_07005, HH215_09090, fabG, HH215_12175, HH215_13795, HH215_19820, HH215_23560, HH215_27565.
23. (3R)-3-Hydroxytetradecanoyl-[acyl-carrier protein] => trans-Tetradec-2-enoyl-[acp]. (3R)-3-Hydroxytetradecanoyl-[acyl-carrier protein] <=> trans-Tetradec-2-enoyl-[acp] + H2O (R04568, EC 4.2.1.59). Catalysed by 3-hydroxyacyl-[acyl-carrier-protein] dehydratase: fabZ.
24. trans-Tetradec-2-enoyl-[acp] => Tetradecanoyl-[acp]. Tetradecanoyl-[acp] + NAD+ <=> trans-Tetradec-2-enoyl-[acp] + NADH + H+ (R04966, EC 1.3.1.9). Catalysed by enoyl-[acyl-carrier protein] reductase I: fabI; enoyl-[acyl-carrier protein] reductase / trans-2-enoyl-CoA reductase (NAD+): HH215_24975. Alternatively: Tetradecanoyl-[acp] + NADP+ <=> trans-Tetradec-2-enoyl-[acp] + NADPH + H+ (R04967, EC 1.3.1.10). Catalysed by enoyl-[acyl-carrier protein] reductase I: fabI.
25. Tetradecanoyl-[acp] + Malonyl-[acyl-carrier protein] => 3-Oxohexadecanoyl-[acp]. Tetradecanoyl-[acp] + Malonyl-[acyl-carrier protein] <=> 3-Oxohexadecanoyl-[acp] + CO2 + Acyl-carrier protein (R04968, EC 2.3.1.179). Catalysed by 3-oxoacyl-[acyl-carrier-protein] synthase II: fabF.
26. 3-Oxohexadecanoyl-[acp] => (3R)-3-Hydroxypalmitoyl-[acyl-carrier protein]. (3R)-3-Hydroxypalmitoyl-[acyl-carrier protein] + NADP+ <=> 3-Oxohexadecanoyl-[acp] + NADPH + H+ (R04543, EC 1.1.1.100). Catalysed by 3-oxoacyl-[acyl-carrier protein] reductase: HH215_05105, HH215_06110, HH215_07005, HH215_09090, fabG, HH215_12175, HH215_13795, HH215_19820, HH215_23560, HH215_27565.
27. (3R)-3-Hydroxypalmitoyl-[acyl-carrier protein] => trans-Hexadec-2-enoyl-[acp]. (3R)-3-Hydroxypalmitoyl-[acyl-carrier protein] <=> trans-Hexadec-2-enoyl-[acp] + H2O (R04544, EC 4.2.1.59). Catalysed by 3-hydroxyacyl-[acyl-carrier-protein] dehydratase: fabZ.
28. trans-Hexadec-2-enoyl-[acp] => Hexadecanoyl-[acp]. Hexadecanoyl-[acp] + NAD+ <=> trans-Hexadec-2-enoyl-[acp] + NADH + H+ (R04969, EC 1.3.1.9). Catalysed by enoyl-[acyl-carrier protein] reductase I: fabI; enoyl-[acyl-carrier protein] reductase / trans-2-enoyl-CoA reductase (NAD+): HH215_24975. Alternatively: Hexadecanoyl-[acp] + NADP+ <=> trans-Hexadec-2-enoyl-[acp] + NADPH + H+ (R04970, EC 1.3.1.10). Catalysed by enoyl-[acyl-carrier protein] reductase I: fabI.

Fatty acid biosynthesis, initiation (module M00082, complete in this genome)
1. Acetyl-CoA => Malonyl-CoA. ATP + Acetyl-CoA + HCO3- <=> ADP + Orthophosphate + Malonyl-CoA (R00742, EC 6.4.1.2). Catalysed by acetyl-CoA carboxylase, biotin carboxylase subunit: accC (HH215_03250); acetyl-CoA carboxylase carboxyl transferase subunit alpha: HH215_12750; acetyl-CoA carboxylase carboxyl transferase subunit beta: HH215_12755; acetyl-CoA carboxylase biotin carboxyl carrier protein: accB (HH215_03245).
2. Malonyl-CoA => Malonyl-[acyl-carrier protein]. Malonyl-CoA + Acyl-carrier protein <=> CoA + Malonyl-[acyl-carrier protein] (R01626, EC 2.3.1.39). Catalysed by [acyl-carrier-protein] S-malonyltransferase: fabD (HH215_09745).
3. From the substrate of step 1: Acetyl-CoA => Acetyl-[acyl-carrier protein]. Reaction R01624. No gene is listed for this step.
4. Acetyl-[acyl-carrier protein] + Malonyl-[acyl-carrier protein] => Acetoacetyl-[acp]. Reaction R04355 (fabF), as in step 1 of module M00083.
  Alternative to steps 3-4: Acetyl-CoA + Malonyl-[acyl-carrier protein] => Acetoacetyl-[acp]. Acetyl-CoA + Malonyl-[acyl-carrier protein] <=> Acetoacetyl-[acp] + CoA + CO2 (R10707, EC 2.3.1.180). Catalysed by 3-oxoacyl-[acyl-carrier-protein] synthase III: HH215_07325, HH215_09750, HH215_13255, HH215_35500.

Further reactions
  (S)-3-Hydroxyhexadecanoyl-CoA <=> 3-Oxopalmitoyl-CoA. (S)-3-Hydroxyhexadecanoyl-CoA + NAD+ <=> 3-Oxopalmitoyl-CoA + NADH + H+ (R04737, EC 1.1.1.35). Catalysed by 3-hydroxyacyl-CoA dehydrogenase: HH215_28670.
  3-Oxopalmitoyl-CoA <=> Tetradecanoyl-CoA + Acetyl-CoA. Tetradecanoyl-CoA + Acetyl-CoA <=> CoA + 3-Oxopalmitoyl-CoA (R03991, EC 2.3.1.16). Catalysed by acetyl-CoA acyltransferase: HH215_28675.
  (S)-3-Hydroxytetradecanoyl-CoA <=> 3-Oxotetradecanoyl-CoA. (S)-3-Hydroxytetradecanoyl-CoA + NAD+ <=> 3-Oxotetradecanoyl-CoA + NADH (R04739, EC 1.1.1.35). Catalysed by 3-hydroxyacyl-CoA dehydrogenase: HH215_28670.
  3-Oxotetradecanoyl-CoA <=> Lauroyl-CoA + Acetyl-CoA. Lauroyl-CoA + Acetyl-CoA <=> CoA + 3-Oxotetradecanoyl-CoA (R03858, EC 2.3.1.16). Catalysed by acetyl-CoA acyltransferase: HH215_28675.
  (S)-3-Hydroxydodecanoyl-CoA <=> 3-Oxododecanoyl-CoA. (S)-3-Hydroxydodecanoyl-CoA + NAD+ <=> 3-Oxododecanoyl-CoA + NADH + H+ (R04741, EC 1.1.1.35). Catalysed by 3-hydroxyacyl-CoA dehydrogenase: HH215_28670.
  3-Oxododecanoyl-CoA <=> Decanoyl-CoA + Acetyl-CoA. Decanoyl-CoA + Acetyl-CoA <=> CoA + 3-Oxododecanoyl-CoA (R04742, EC 2.3.1.16). Catalysed by acetyl-CoA acyltransferase: HH215_28675.
  (S)-Hydroxydecanoyl-CoA <=> 3-Oxodecanoyl-CoA. (S)-Hydroxydecanoyl-CoA + NAD+ <=> 3-Oxodecanoyl-CoA + NADH + H+ (R04743, EC 1.1.1.35). Catalysed by 3-hydroxyacyl-CoA dehydrogenase: HH215_28670.
  3-Oxodecanoyl-CoA <=> Octanoyl-CoA + Acetyl-CoA. Octanoyl-CoA + Acetyl-CoA <=> CoA + 3-Oxodecanoyl-CoA (R03778, EC 2.3.1.16). Catalysed by acetyl-CoA acyltransferase: HH215_28675.
  (S)-3-Hydroxyoctanoyl-CoA <=> 3-Oxooctanoyl-CoA. (S)-3-Hydroxyoctanoyl-CoA + NAD+ <=> 3-Oxooctanoyl-CoA + NADH + H+ (R04745, EC 1.1.1.35). Catalysed by 3-hydroxyacyl-CoA dehydrogenase: HH215_28670.
  3-Oxooctanoyl-CoA <=> Hexanoyl-CoA + Acetyl-CoA. Hexanoyl-CoA + Acetyl-CoA <=> CoA + 3-Oxooctanoyl-CoA (R04747, EC 2.3.1.16). Catalysed by acetyl-CoA acyltransferase: HH215_28675.
  (S)-Hydroxyhexanoyl-CoA <=> 3-Oxohexanoyl-CoA. (S)-Hydroxyhexanoyl-CoA + NAD+ <=> 3-Oxohexanoyl-CoA + NADH + H+ (R04748, EC 1.1.1.35). Catalysed by 3-hydroxyacyl-CoA dehydrogenase: HH215_28670.
  3-Oxohexanoyl-CoA <=> Butanoyl-CoA + Acetyl-CoA. Acetyl-CoA + Butanoyl-CoA <=> CoA + 3-Oxohexanoyl-CoA (R01177, EC 2.3.1.16, 2.3.1.9). Catalysed by acetyl-CoA C-acetyltransferase: HH215_06150; acetyl-CoA acyltransferase: HH215_28675.
  (S)-3-Hydroxybutanoyl-CoA <=> Acetoacetyl-CoA. (S)-3-Hydroxybutanoyl-CoA + NAD+ <=> Acetoacetyl-CoA + NADH + H+ (R01975, EC 1.1.1.35). Catalysed by 3-hydroxyacyl-CoA dehydrogenase: HH215_28670.
  Acetoacetyl-CoA <=> Acetyl-CoA. 2 Acetyl-CoA <=> CoA + Acetoacetyl-CoA (R00238, EC 2.3.1.16, 2.3.1.9). Catalysed by acetyl-CoA C-acetyltransferase: HH215_06150; acetyl-CoA acyltransferase: HH215_28675.
  Hexadecanoic acid => Palmitoyl-CoA. ATP + Hexadecanoic acid + CoA <=> AMP + Palmitoyl-CoA + Diphosphate (R01280, EC 6.2.1.3). Catalysed by long-chain-fatty-acid---CoA ligase: HH215_28685.
  Hexadecanoyl-[acp] => 3-Oxostearoyl-[acp]. Hexadecanoyl-[acp] + Malonyl-[acyl-carrier protein] <=> 3-Oxostearoyl-[acp] + Acyl-carrier protein + CO2 (R07762, EC 2.3.1.179). Catalysed by 3-oxoacyl-[acyl-carrier-protein] synthase II: fabF.
  3-Oxostearoyl-[acp] => (3R)-3-Hydroxyoctadecanoyl-[acyl-carrier protein]. 3-Oxostearoyl-[acp] + NADPH + H+ <=> (3R)-3-Hydroxyoctadecanoyl-[acyl-carrier protein] + NADP+ (R07763, EC 1.1.1.100). Catalysed by 3-oxoacyl-[acyl-carrier protein] reductase: HH215_05105, HH215_06110, HH215_07005, HH215_09090, fabG, HH215_12175, HH215_13795, HH215_19820, HH215_23560, HH215_27565.
  (3R)-3-Hydroxyoctadecanoyl-[acyl-carrier protein] => (2E)-Octadecenoyl-[acp]. (3R)-3-Hydroxyoctadecanoyl-[acyl-carrier protein] <=> (2E)-Octadecenoyl-[acp] + H2O (R07764, EC 2.3.1.-, 4.2.1.-). Catalysed by 3-hydroxyacyl-[acyl-carrier-protein] dehydratase: fabZ.
  (2E)-Octadecenoyl-[acp] => Octadecanoyl-[acyl-carrier protein]. (2E)-Octadecenoyl-[acp] + NADH + H+ <=> Octadecanoyl-[acyl-carrier protein] + NAD+ (R07765, EC 1.3.1.9). Catalysed by enoyl-[acyl-carrier protein] reductase I: fabI.

Modules complete in this genome
  beta-Oxidation, acyl-CoA synthesis (M00086)
  Fatty acid biosynthesis, initiation (M00082)
  Fatty acid biosynthesis, elongation (M00083)
